One subsystem of Path2Models BMID000000142324, a genome-scale metabolic model of Borrelia garinii BgVir: 5 reactions and 3 genes.
The model assigns no subsystems; reactions are grouped by the KEGG pathway of their KEGG reaction, so a group may be only a fragment of its pathway. Arrows are two-way because the pipeline did not curate directions.

1. Hydrogen selenide:NADP+ oxidoreductase, EC 1.8.1.2, 1.8.1.9
   2 H(+) + 3 H2O + 3 NADP(+) + hydrogen selenide <-> 5 H(+) + selenous acid + 3 NADPH  (intracellular)
   Genes: trxB

2. Selenomethionine:tRNAMet ligase (AMP-forming), EC 6.1.1.10
   diphosphate(3-) + AMP + Sem-tRNA(Met) <-> L-selenomethionine + ATP + tRNA(Met)  (intracellular)
   Genes: metG

3. L-selenocysteine selenide-lyase (L-alanine-forming), EC 4.4.1.16
   H(+) + L-alanine zwitterion + an oxidized electron acceptor + hydrogen selenide <-> AH2 + L-selenocysteine zwitterion  (intracellular)
   Genes: KK9_RS00405

4. Se-methyl-L-selenocysteine methaneselenol-lyase (deaminating; pyruvate-forming), EC 4.4.1.16
   H2O + Se-methyl-L-selenocysteine zwitterion <-> NH4(+) + pyruvate + methylselenol  (intracellular)
   Genes: KK9_RS00405

5. methaneselenol:NADP+ oxidoreductase, EC 1.8.1.9
   2 H2O + 2 NADP(+) + methylselenol <-> 2 H(+) + Methylselenic acid + 2 NADPH  (intracellular)
   Genes: trxB

Genes: trxB, metG, KK9_RS00405

Subsystem: Selenocompound metabolism